One subsystem of Path2Models BMID000000142532, a genome-scale metabolic model of Desulfobacula toluolica (strain DSM 7467 / Tol2): 27 reactions and 19 genes.
The model assigns no subsystems; reactions are grouped by the KEGG pathway of their KEGG reaction, so a group may be only a fragment of its pathway. Arrows are two-way because the pipeline did not curate directions.

reaction | equation | compartment | EC | gene rule | PMID
5,10-Methylenetetrahydrofolate:dUMP C-methyltransferase | (6R)-5,10-methylenetetrahydrofolate + dUMP ⇌ dTMP + dihydrofolate(2-) | intracellular | 2.1.1.45 | TOL2_C02240 | -
5,6,7,8-tetrahydrofolate:NAD+ oxidoreductase | H(+) + NADH(2-) + dihydrofolate(2-) ⇌ (6S)-5,6,7,8-tetrahydrofolate + NAD(+) | intracellular | 1.5.1.3 | TOL2_C05180 | -
dihydrofolate:NAD+ oxidoreductase | H(+) + NADH(2-) + folate ⇌ dihydrofolate(2-) + NAD(+) | intracellular | 1.5.1.3 | TOL2_C05180 | -
5,6,7,8-tetrahydrofolate:NADP+ oxidoreductase | H(+) + dihydrofolate(2-) + NADPH ⇌ NADP(+) + (6S)-5,6,7,8-tetrahydrofolate | intracellular | 1.5.1.3 | TOL2_C05180 | -
dihydrofolate:NADP+ oxidoreductase | H(+) + NADPH + folate ⇌ dihydrofolate(2-) + NADP(+) | intracellular | 1.5.1.3 | TOL2_C05180 | -
5-methyltetrahydrofolate:NADP+ oxidoreductase | H(+) + (6R)-5,10-methylenetetrahydrofolate + NADPH ⇌ 5-methyltetrahydrofolate(2-) + NADP(+) | intracellular | 1.5.1.20, 1.7.99.5 | TOL2_C04310 or TOL2_C17810 or TOL2_C25700 or TOL2_C33270 or TOL2_C42200 | -
5-Methyltetrahydrofolate:L-homocysteine S-methyltransferase | L-methionine zwitterion + (6S)-5,6,7,8-tetrahydrofolate ⇌ homocysteine zwitterion + 5-methyltetrahydrofolate(2-) | intracellular | 2.1.1.13, 2.1.1.14 | TOL2_C28390 or TOL2_C02810 or TOL2_C38790 | -
5-methyltetrahydrofolate:NAD+ oxidoreductase | H(+) + NADH(2-) + (6R)-5,10-methylenetetrahydrofolate ⇌ 5-methyltetrahydrofolate(2-) + NAD(+) | intracellular | 1.5.1.20 | TOL2_C04310 or TOL2_C17810 or TOL2_C25700 or TOL2_C33270 or TOL2_C42200 | -
5-methyltetrahydrofolate:ferredoxin oxidoreductase | 2 H(+) + 2 reduced ferredoxin + (6R)-5,10-methylenetetrahydrofolate ⇌ 2 oxidized ferredoxin + 5-methyltetrahydrofolate(2-) | intracellular | 1.5.7.1 | TOL2_C04310 or TOL2_C17810 or TOL2_C25700 or TOL2_C33270 or TOL2_C42200 | -
5,6,7,8-tetrahydrofolate:NAD+ oxidoreductase | 2 H(+) + 2 NADH(2-) + folate ⇌ (6S)-5,6,7,8-tetrahydrofolate + 2 NAD(+) | intracellular | 1.5.1.3 | TOL2_C05180 | -
5,10-methylenetetrahydrofolate:NAD+ oxidoreductase | (6R)-5,10-methylenetetrahydrofolate + NAD(+) ⇌ NADH(2-) + (6R)-5,10-methenyltetrahydrofolate | intracellular | 1.5.1.15, 1.5.1.5 | TOL2_C11850 | -
R04326 | H2O + N(1)-(5-phospho-D-ribosyl)glycinamide(1-) + (6R)-5,10-methenyltetrahydrofolate ⇌ 2 H(+) + N(2)-formyl-N(1)-(5-phospho-D-ribosyl)glycinamide(2-) + (6S)-5,6,7,8-tetrahydrofolate | intracellular | 2.1.2.2 | TOL2_C38900 | -
10-Formyltetrahydrofolate:5'-phosphoribosylglycinamide formyltransferase | H(+) + N(2)-formyl-N(1)-(5-phospho-D-ribosyl)glycinamide(2-) + (6S)-5,6,7,8-tetrahydrofolate ⇌ 10-formyltetrahydrofolate(2-) + N(1)-(5-phospho-D-ribosyl)glycinamide(1-) | intracellular | 2.1.2.2 | TOL2_C38900 or TOL2_C10130 or TOL2_C11840 | -
10-Formyltetrahydrofolate:5'-phosphoribosyl-5-amino-4-imidazolecarboxamide formyltransferase | 10-formyltetrahydrofolate(2-) + 5-amino-1-(5-phospho-D-ribosyl)imidazole-4-carboxamide(2-) ⇌ 5-formamido-1-(5-phospho-D-ribosyl)imidazole-4-carboxamide(2-) + (6S)-5,6,7,8-tetrahydrofolate | intracellular | 2.1.2.3 | TOL2_C10130 or TOL2_C11840 or TOL2_C38900 | -
5,10-Methylenetetrahydrofolate:glycine hydroxymethyltransferase | (6R)-5,10-methylenetetrahydrofolate + H2O + glycine ⇌ L-serine + (6S)-5,6,7,8-tetrahydrofolate | intracellular | 2.1.2.1 | TOL2_C33730 or TOL2_C39830 | -
S-aminomethyldihydrolipoylprotein:(6S)-tetrahydrofolate aminomethyltransferase (ammonia-forming) | NH4(+) + dihydrolipoylprotein + (6R)-5,10-methylenetetrahydrofolate ⇌ (6S)-5,6,7,8-tetrahydrofolate + S(8)-aminomethyldihydrolipoylprotein | intracellular | 2.1.2.10 | TOL2_C39830 or TOL2_C33730 | -
5-Formiminotetrahydrofolate:L-glutamate N-formiminotransferase | L-glutamate + 5-formimidoyltetrahydrofolate(2-) ⇌ N-formimidoyl-L-glutamate(1-) + (6S)-5,6,7,8-tetrahydrofolate | intracellular | 2.1.2.5, 4.3.1.4 | TOL2_C11400 | -
5-Formyltetrahydrofolate:L-glutamate N-formiminotransferase | H(+) + N-formyl-L-glutamate(2-) + (6S)-5,6,7,8-tetrahydrofolate ⇌ L-glutamate + 5-Formyltetrahydrofolate | intracellular | 2.1.2.5 | TOL2_C11400 | -
5-Formyltetrahydrofolate cyclo-ligase (ADP-forming) | H(+) + ATP + 5-Formyltetrahydrofolate ⇌ H(+) + (6R)-5,10-methenyltetrahydrofolate + ADP + phosphate | intracellular | 6.3.3.2 | TOL2_C05930 | -
5-Formiminotetrahydrofolate ammonia-lyase (cyclizing) | 2 H(+) + 5-formimidoyltetrahydrofolate(2-) ⇌ NH4(+) + (6R)-5,10-methenyltetrahydrofolate | intracellular | 4.3.1.4 | TOL2_C11400 | -
5,10-Methenyltetrahydrofolate 5-hydrolase (decyclizing) | H2O + (6R)-5,10-methenyltetrahydrofolate ⇌ H(+) + 10-formyltetrahydrofolate(2-) | intracellular | 3.5.4.9, 6.3.4.3 | TOL2_C11850 | -
10-Formyltetrahydrofolate:L-methionyl-tRNA N-formyltransferase | (6S)-5,6,7,8-tetrahydrofolate + N-formylmethionyl-tRNA(fMet) ⇌ 10-formyltetrahydrofolate(2-) + Met-tRNA(Met) | intracellular | 2.1.2.9 | TOL2_C14900 | -
Formate:tetrahydrofolate ligase (ADP-forming) | ATP + formate + (6S)-5,6,7,8-tetrahydrofolate ⇌ 10-formyltetrahydrofolate(2-) + ADP + phosphate | intracellular | 3.5.4.9, 6.3.4.3 | TOL2_C11840 or TOL2_C10130 or TOL2_C38900 | -
5,10-methylenetetrahydrofolate:NADP+ oxidoreductase | (6R)-5,10-methylenetetrahydrofolate + NADP(+) ⇌ (6R)-5,10-methenyltetrahydrofolate + NADPH | intracellular | 1.5.1.5 | TOL2_C11850 | -
S-Aminomethyldihydrolipoylprotein:(6S)-tetrahydrofolate aminomethyltransferase (ammonia-forming) | H2O + (6R)-5,10-methenyltetrahydrofolate ⇌ H(+) + 5-Formyltetrahydrofolate | intracellular | 2.1.2.10 | TOL2_C39830 | -
5,6,7,8-tetrahydrofolate:NADP+ oxidoreductase | 2 H(+) + 2 NADPH + folate ⇌ 2 NADP(+) + (6S)-5,6,7,8-tetrahydrofolate | intracellular | 1.5.1.3 | TOL2_C05180 | -
5,10-Methylenetetrahydrofolate:D-alanine 2-hydroxymethyltransferase | D-alanine zwitterion + (6R)-5,10-methylenetetrahydrofolate + H2O ⇌ 2-methylserine zwitterion + (6S)-5,6,7,8-tetrahydrofolate | intracellular | 2.1.2.7 | TOL2_C33730 or TOL2_C39830 | -

Subsystem: One carbon pool by folate